1414851.3 (emmamglass/ProbioticsAndWomensHealth): beta-Alanine metabolism
Organism: Pelistega indica
9 reactions and 17 genes.
The model file names no subsystems; reactions are grouped by the subsystem or pathway that their identifiers have in BiGG, VMH, KEGG or MetaCyc, so a group may be only a fragment of its pathway.
Identifiers like sme:SMa0151 are KEGG genes, often of other species, which seem to stand in for this genome's matching genes.

reaction | equation | compartment | EC | gene rule | PMID
Malonyl-CoA Decarboxylase | H+ + Malonyl-CoA -> CO2 + Acetyl-CoA | cytosol | 4.1.1.9 | sme:SMa0151 | -
3-Oxopropanoate:NAD+ oxidoreductase (decarboxylating, | NAD + CoA + 3-Oxopropanoate <-> NADH + CO2 + Acetyl-CoA | cytosol | 1.2.1.18, 1.2.1.27 | aka:TKWG_07480 or amim:MIM_c27370 | -
3-Oxopropanoate:NADP+ oxidoreductase (decarboxylating, | NADP + CoA + 3-Oxopropanoate <-> NADPH + CO2 + Acetyl-CoA | cytosol | 1.2.1.18 | aka:TKWG_07480 or amim:MIM_c27370 | -
3-aminopropanal:NAD+ oxidoreductase | 3-Aminopropanal + H2O + NAD <-> NADH + 2 H+ + beta-Alanine | cytosol | 1.2.1.-, 1.2.1.19, 1.2.1.3 | tas:TASI_1057 or asw:CVS48_10235 or mpc:Mar181_3454 | -
Pantoate:Beta-Alanine Ligase (Amp-Forming) | beta-Alanine + Pantoate + ATP -> PAN + PPi + AMP + 2 H+ | cytosol | 6.3.2.1 | amim:MIM_c09170 or pus:CKA81_16130 | -
3-Aminopropanoate:2-oxoglutarate aminotransferase | 2-Oxoglutarate + beta-Alanine <-> 3-Oxopropanoate + L-Glutamate | cytosol | 2.6.1.19, 2.6.1.55 | tat:KUM_1442 or our:CEQ07_01280 | -
3-Hydroxypropionyl-CoA hydro-lyase | 3-Hydroxypropanoyl-CoA <-> H2O + Acrylyl-CoA | cytosol | 4.2.1.116, 4.2.1.17 | dex:HWD60_13890 or aka:TKWG_04795 or our:CEQ07_03085 or anx:ACH33_09500 | -
Propanoyl-Coa:(Acceptor) 2,3-Oxidoreductase | Acrylyl-CoA + FADH2 -> Propionyl-CoA + FAD | cytosol | 1.3.99.3 | amim:MIM_c40160 or fil:BN1229_v1_0112 | -
L-Aspartate 1-Carboxy-Lyase (Beta-Alanine-Forming) | L-Aspartate + H+ -> beta-Alanine + CO2 | cytosol | 4.1.1.11, 4.1.1.15 | pvc:G3341_04080 | -